Organism: Saccharomyces cerevisiae
Category: Metabolite Pathway / Metabolic

Description
The biosynthesis of cardiolipin (CL) begins in the endoplasmic reticulum. Glycerone phosphate interacts with an NADPH resulting in the release of NADP and glycerol 3-phosphate. Glycerol 3-phosphate reacts with glycerol-3-phosphate O-acyltransferase resulting in the release of 1-acyl-sn-glycerol 3-phosphate (lysophosphatidic acid or LysoPA). The resulting compound reacts with an acyl-CoA via lysophosphatidate acyltransferase, resulting in the release of a phosphatidic acid (PA or 1,2-diacyl-sn-glycerol 3-phosphate). Phosphatidic acid is transported to the mitochondrial outer membrane. Once in, it gets transported into the mitochondrial inner membrane. The phosphatidic acid reacts with cytidine triphosphate through a phosphatidate cytidyltransferase resulting in the release of a CDP-diacylglycerol (CDP-DG). The resulting compound reacts with a glycerol 3-phosphate through a CDP-diacylglycerol-glycerol-3-phosphate 3-phosphatidyltransferase resulting in the release of cytidine monophosphate and phosphatidylglycerophosphate (PGP). PGP reacts with phosphatidylglycerophosphatase GEP4 resulting in the release of phosphatidylglycerol (PG). PG reacts with a CDP-DG through a cardiolipin synthase resulting in the release of CL and cytidine monophosphate. Cardiolipin remodelling begins with the removal of an acyl chain to form 1-monolysocardiolipin (1-MLCL) via the lipase Cld1p. This is followed by the enzyme Taz1p transferring an acyl chain from a phospholipid (e.g. phosphatidylcholine) to reform cardiolipin.

Reactions and transport
1. Hydrogen Ion + Glycerone phosphate + NADPH => NADP + Glycerol 3-phosphate
2. (2E)-Hexadecenoyl-CoA + Glycerol 3-phosphate => Coenzyme A + 1-palmitoylglycerol 3-phosphate; enzyme: Glycerol-3-phosphate O-acyltransferase (GPT2, SCT1)
3. Palmityl-CoA + 1-palmitoylglycerol 3-phosphate => Coenzyme A + PA(14:1(11Z)/15:1(11Z)); enzyme: oleoyl-CoA: lysophosphatidate acyltransferase (LOA1, ALE1, TGL4, SLC1, TGL5)
4. Transport: PA(14:1(11Z)/15:1(11Z)) [Mitochondrial Outer Membrane] => PA(14:1(11Z)/15:1(11Z)) [Inner Membrane]; transporter: Ups1/Mdm35p heterodimer (UPS1, MDM35)
5. Transport: PA(14:1(11Z)/15:1(11Z)) [Endoplasmic Reticulum] => PA(14:1(11Z)/15:1(11Z)) [Mitochondrial Outer Membrane]; transporter: ERMES COMPLEX (MMM1, MDM12, MDM10, MDM34)
6. PA(14:1(11Z)/15:1(11Z)) + Cytidine triphosphate + Hydrogen Ion => CDP-DG(14:1(11Z)/15:1(11Z)) + Pyrophosphate; enzyme: Phosphatidate cytidylyltransferase (CDS1, TAM41); EC 2.7.7.41
7. CDP-DG(14:1(11Z)/15:1(11Z)) + Glycerol 3-phosphate => Cytidine monophosphate + PGP(16:0/16:0) + Hydrogen Ion; enzyme: CDP-diacylglycerol--glycerol-3-phosphate 3-phosphatidyltransferase (PGS1); EC 2.7.8.5
8. Water + PGP(16:0/16:0) => PG(16:0/16:0) + Phosphate; enzyme: Phosphatidylglycerophosphatase GEP4, mitochondrial (GEP4); EC 3.1.3.27
9. PG(16:0/16:0) + CDP-DG(16:1(9Z)/23:1(9Z)) => Cytidine monophosphate + CL(14:1(11Z)/15:1(11Z)/16:1(9Z)/23:1(9Z)) + Hydrogen Ion; enzyme: Cardiolipin synthase (CMP-forming) (CRD1); EC 2.7.8.41
10. CL(14:1(11Z)/15:1(11Z)/16:1(9Z)/23:1(9Z)) => CL(14:1(11Z)/15:1(11Z)/16:1(9Z)/23:1(9Z)) (the change is not specified)
11. CL(14:1(11Z)/15:1(11Z)/16:1(9Z)/23:1(9Z)) => 1-MLCL(0:0/16:0/16:0/16:0); enzyme: lipase Cldp1 (CENPK1137D_3078)
12. 1-MLCL(0:0/16:0/16:0/16:0) => 2-MLCL(16:0/16:0/16:0/0:0)
13. 2-MLCL(16:0/16:0/16:0/0:0) => 2-MLCL(16:0/16:0/16:0/0:0) (the change is not specified)
14. 2-MLCL(16:0/16:0/16:0/0:0) => CL(14:1(11Z)/15:1(11Z)/16:1(9Z)/23:1(9Z)); enzyme: transacylase Taz1p (CENPK1137D_1833)

Proteins
Glycerol-3-phosphate O-acyltransferase 2 (GPT2, P36148); Glycerol-3-phosphate O-acyltransferase 1 (SCT1, P32784); acyl-CoA:lyso-phospholipid acyltransferase (ALE1, Q08548); Probable 1-acyl-sn-glycerol-3-phosphate acyltransferase (SLC1, P33333); Lipase 4 (TGL4, P36165); Lysophosphatidic acid:oleoyl-CoA acyltransferase 1 (LOA1, Q06508); Lipase 5 (TGL5, Q12043); CDP-diacylglycerol--glycerol-3-phosphate 3-phosphatidyltransferase (PGS1, P25578); Phosphatidate cytidylyltransferase, mitochondrial (TAM41, P53230); Phosphatidylglycerophosphatase GEP4, mitochondrial (GEP4, P38812); Protein UPS1, mitochondrial (UPS1, Q05776); Mitochondrial distribution and morphology protein 34 (MDM34, P53083); Phosphatidate cytidylyltransferase (CDS1, P38221); Mitochondrial distribution and morphology protein 35 (MDM35, O60200); Maintenance of mitochondrial morphology protein 1 (MMM1, P41800); Mitochondrial distribution and morphology protein 10 (MDM10, P18409); Mitochondrial distribution and morphology protein 12 (MDM12, Q92328); Cardiolipin synthase (CMP-forming) (CRD1, Q07560); lipase Cldp1 (CENPK1137D_3078, N1P9W4); transacylase Taz1p (CENPK1137D_1833, N1NWI7)

Metabolites
(2E)-Hexadecenoyl-CoA; 1-MLCL(0:0/16:0/16:0/16:0); 1-palmitoylglycerol 3-phosphate; 2-MLCL(16:0/16:0/16:0/0:0); CDP-DG(14:1(11Z)/15:1(11Z)); CDP-DG(16:1(9Z)/23:1(9Z)); CL(14:1(11Z)/15:1(11Z)/16:1(9Z)/23:1(9Z)); Coenzyme A; Cytidine monophosphate; Cytidine triphosphate; Glycerol 3-phosphate; Glycerone phosphate; Hydrogen Ion; NADP; NADPH; PA(14:1(11Z)/15:1(11Z)); PG(16:0/16:0); PGP(16:0/16:0); Palmityl-CoA; Phosphate; Pyrophosphate; Water

References
PMID 8196651, PMID 7961476, PMID 15210723, PMID 7476212, PMID 8789261, PMID 9169874, PMID 11544256, PMID 8196765, PMID 24374639, PMID 7608137, PMID 1332308, PMID 8972579, PMID 8203164

Pathway: Cardiolipin Biosynthesis CL(14:1(11Z)/15:1(11Z)/16:1(9Z)/23:1(9Z)) (SMP0008994, PW009852)